SRR9206296.asm1 (Gibbons-Lab/2021_microbiome_course_data): Purine and Pyrimidine Biosynthesis
Organism: an organism or community that the file does not name
28 reactions and 28 genes.
The model file names no subsystems; reactions are grouped by the subsystem or pathway that their identifiers have in BiGG, VMH, KEGG or MetaCyc, so a group may be only a fragment of its pathway.

- L-Aspartate + GTP + IMP => N6-(1,2-Dicarboxyethyl)-AMP + GDP + 2 H+ + Phosphate in the cytosol. Adenylosuccinate synthase (EC 6.3.4.4), encoded by k141_49_157.
- N6-(1,2-Dicarboxyethyl)-AMP <=> AMP + Fumarate in the cytosol. Adenylsuccinate lyase (EC 4.3.2.2), encoded by k141_57_61.
- (S)-2-[5-Amino-1-(5-phospho-D-ribosyl)imidazole-4-carboxamido]succinate <=> 5-Amino-1-(5-Phospho-D-ribosyl)imidazole-4-carboxamide + Fumarate in the cytosol. Adenylosuccinate lyase (EC 4.3.2.2), encoded by k141_57_61.
- 10-Formyltetrahydrofolate + 5-Amino-1-(5-Phospho-D-ribosyl)imidazole-4-carboxamide <=> 5-Formamido-1-(5-phospho-D-ribosyl)imidazole-4-carboxamide + 5,6,7,8-Tetrahydrofolate in the cytosol. Phosphoribosylaminoimidazolecarboxamide formyltransferase (EC 2.1.2.3), encoded by k141_2_15.
- H2O + IMP <=> 5-Formamido-1-(5-phospho-D-ribosyl)imidazole-4-carboxamide in the cytosol. IMP cyclohydrolase (EC 2.1.2.3, 3.5.4.10), encoded by k141_2_15.
- 10-Formyltetrahydrofolate + N1-(5-Phospho-D-ribosyl)glycinamide <=> N2-Formyl-N1-(5-phospho-D-ribosyl)glycinamide + H+ + 5,6,7,8-Tetrahydrofolate in the cytosol. Phosphoribosylglycinamide formyltransferase (EC 2.1.2.2), encoded by k141_2_14 or k141_2_16 or k141_31_37.
- ATP + N2-Formyl-N1-(5-phospho-D-ribosyl)glycinamide + L-Glutamine + H2O => ADP + 2-(Formamido)-N1-(5-phospho-D-ribosyl)acetamidine + L-Glutamate + 2 H+ + Phosphate in the cytosol. Phosphoribosylformylglycinamidine synthase (EC 6.3.5.3), encoded by k141_2_20.
- ATP + 2-(Formamido)-N1-(5-phospho-D-ribosyl)acetamidine => ADP + 5-amino-1-(5-phospho-D-ribosyl)imidazole + H+ + Phosphate in the cytosol. Phosphoribosylaminoimidazole synthase (EC 6.3.3.1), encoded by k141_2_14 or k141_2_17.
- 5-amino-1-(5-phospho-D-ribosyl)imidazole + ATP + Bicarbonate => 5-phosphoribosyl-5-carboxyaminoimidazole + ADP + H+ + Phosphate in the cytosol. Phosphoribosylaminoimidazole carboxylase (EC 6.3.4.18), encoded by k141_2_21 or k141_2_22.
- 5-amino-1-(5-phospho-D-ribosyl)imidazole-4-carboxylate <=> 5-phosphoribosyl-5-carboxyaminoimidazole in the cytosol. Phosphoribosylaminoimidazole carboxylase (mutase rxn) (EC 5.4.99.18), encoded by k141_2_22.
- (S)-Dihydroorotate + Fumarate => Orotate + Succinate in the cytosol. Fumarate dependent DHORD (EC 1.3.98.1), encoded by k141_2_183 or k141_2_207 or k141_2_41.
- Orotidine 5'-phosphate + Diphosphate <=> Orotate + 5-Phospho-alpha-D-ribose 1-diphosphate in the cytosol. Orotate phosphoribosyltransferase (EC 2.4.2.10), encoded by k141_2_37.
- L-Glutamine + H2O + 5-Phospho-alpha-D-ribose 1-diphosphate => L-Glutamate + Diphosphate + 5-Phospho-beta-D-ribosylamine in the cytosol. Glutamine phosphoribosyldiphosphate amidotransferase (EC 2.4.2.14), encoded by k141_2_18.
- ATP + Glycine + 5-Phospho-beta-D-ribosylamine <=> ADP + N1-(5-Phospho-D-ribosyl)glycinamide + H+ + Phosphate in the cytosol. Phosphoribosylglycinamide synthase (EC 6.3.4.13), encoded by k141_2_14 or k141_2_17.
- ATP + Formate + N1-(5-Phospho-D-ribosyl)glycinamide => ADP + N2-Formyl-N1-(5-phospho-D-ribosyl)glycinamide + H+ + Phosphate in the cytosol. GAR transformylase-T (EC 2.1.2.-), encoded by k141_2_16 or k141_31_37.
- L-Aspartate + Carbamoyl phosphate => N-Carbamoyl-L-aspartate + H+ + Phosphate in the cytosol. Aspartate carbamoyltransferase (EC 2.1.3.2), encoded by k141_2_36 or k141_2_43 or (k141_2_36 and k141_2_45).
- (S)-Dihydroorotate + H2O <=> N-Carbamoyl-L-aspartate + H+ in the cytosol. Dihydroorotase (EC 3.5.2.3), encoded by k141_2_36 or k141_2_45.
- ATP + L-Glutamine + H2O + UTP => ADP + CTP + L-Glutamate + 2 H+ + Phosphate in the cytosol. CTP synthase (glutamine) (EC 6.3.4.2), encoded by k141_29_67.
- (S)-Dihydroorotate + Ubiquinone-8 => Orotate + Ubiquinol-8 in the cytosol. Dihydoorotic acid dehydrogenase (quinone8), encoded by k141_2_183 or k141_2_42 or (k141_2_41 and k141_2_42).
- (S)-Dihydroorotate + Menaquinone 8 => Menaquinol 8 + Orotate in the cytosol. Dihydroorotic acid (menaquinone-8), encoded by k141_2_183 or (k141_2_41 and k141_2_42).
- (S)-Dihydroorotate + O2 => Hydrogen peroxide + Orotate in the cytosol. Dihydoorotic acid dehydrogenase  irreversible (EC 1.3.99.11), encoded by k141_2_183 or (k141_2_41 and k141_2_42).
- H2O + IMP + NAD+ => H+ + NADH + Xanthosine 5'-phosphate in the cytosol. IMP dehydrogenase (EC 1.1.1.205), encoded by k141_21_15.
- ATP + Ammonium + Xanthosine 5'-phosphate => AMP + GMP + 2 H+ + Diphosphate in the cytosol. GMP synthase (EC 6.3.5.2), encoded by k141_21_14.
- DATP + GMP <=> DADP + GDP in the cytosol. Guanylate kinase  GMPdATP (EC 2.7.4.8), encoded by k141_22_162.
- ATP + L-Glutamine + H2O + Xanthosine 5'-phosphate => AMP + L-Glutamate + GMP + 2 H+ + Diphosphate in the cytosol. GMP synthase (EC 6.3.5.2), encoded by k141_21_14.
- H+ + Orotidine 5'-phosphate => CO2 + UMP in the cytosol. Orotidine-5'-phosphate decarboxylase (EC 4.1.1.23), encoded by k141_2_40.
- 5-amino-1-(5-phospho-D-ribosyl)imidazole-4-carboxylate + L-Aspartate + ATP => (S)-2-[5-Amino-1-(5-phospho-D-ribosyl)imidazole-4-carboxamido]succinate + ADP + H+ + Phosphate in the cytosol. Phosphoribosylaminoimidazolesuccinocarboxamide synthase (EC 6.3.2.6), encoded by k141_2_19.
- Alpha-D-Ribose 5-phosphate + Uracil <=> H2O + Pseudouridine 5 phosphate in the cytosol. YUMP synthetase, encoded by k141_49_164 or k141_64_292 or (k141_49_164 and k141_60_16).

Genes: k141_57_61, k141_49_157, k141_2_15, k141_2_21, k141_2_22, k141_2_36, k141_2_43, k141_2_45, k141_29_67, k141_2_183, k141_2_42, k141_2_41, k141_2_207, k141_2_14, k141_2_16, k141_31_37, k141_22_162, k141_2_18, k141_21_14, k141_21_15, k141_2_40, k141_2_37, k141_2_17, k141_2_19, k141_2_20, k141_49_164, k141_64_292, k141_60_16